One subsystem of AGORA2 Escherichia coli NE037, a genome-scale metabolic model of Escherichia coli NE037, version 2.01: 6 reactions and 5 genes.

reaction | equation | compartment | EC | gene rule | PMID
UDP-apiose:apigenin 7-O-beta-D-glucoside 2-O-beta-D-apiofuranosyltransferase | Apigenin 7-O-beta-D-glucoside + UDP-apiose <-> Apigenin 7-O-[beta-D-apiosyl-(1->2)-beta-D-glucoside] + H+ + UDP | cytosol | - | BE98_RS04065 | -
ATP:L-arabinose 1-phosphotransferase | L-arabinose + ATP <-> ADP + beta-L-Arabinose 1-phosphate | cytosol | - | BE98_RS27510 or WP_000144081.1 | -
a-galactosidase (melibiose) | H2O + Melibiose -> D-Galactose + D-glucose | cytosol | 3.2.1.22 | BE98_RS28765 | -
a-galactosidase (stachyose) | H2O + Stachyose <-> D-Galactose + Raffinose | cytosol | 3.2.1.22 | BE98_RS28765 | -
Raffinose galactohydrolase | H2O + Raffinose -> D-Galactose + Sucrose | cytosol | 3.2.1.22 | BE98_RS28765 | -
Vicianin hydrolase | Benzaldehyde cyanohydrin + Vicianose <-> H2O + (R)-Vicianin | cytosol | - | BE98_RS26345 | -

Subsystem: Plant polysaccharide degradation